Path2Models BMID000000142365: Geraniol degradation
Organism: Escherichia coli LF82
2 reactions and 2 genes.
The model assigns no subsystems; reactions are grouped by the KEGG pathway of their KEGG reaction, so a group may be only a fragment of its pathway. Arrows are two-way because the pipeline did not curate directions.

1. 3-hydroxy-5-methylhex-4-enoyl-CoA:NAD+ oxidoreductase (MNXR17833_i), EC 1.1.1.35
   H(+) + NADH(2-) + 5-methyl-3-oxo-4-hexenoyl-CoA ⇌ 3-hydroxy-5-methylhex-4-enoyl-CoA + NAD(+)  (intracellular)
   Genes: LF82_0614 or LF82_0619
   KEGG R08094

2. 3-hydroxy-5-methylhex-4-enoyl-CoA hydro-lyase (MNXR17832_i), EC 4.2.1.-, 4.2.1.17
   H2O + (2E)-5-methylhexa-2,4-dienoyl-CoA ⇌ 3-hydroxy-5-methylhex-4-enoyl-CoA  (intracellular)
   Genes: LF82_0614 or LF82_0619
   KEGG R08093